Cardiolipin Biosynthesis CL(13:0/22:0/i-24:0/25:0) (PW197670)

Organism: Homo sapiens
Category: Metabolic

Description:
Cardiolipin (CL) is an important component of the inner mitochondrial membrane where it constitutes about 20% of the total lipid composition. It is essential for the optimal function of numerous enzymes that are involved in mitochondrial energy metabolism (Wikipedia). Cardiolipin biosynthesis occurs mainly in the mitochondria, but there also exists an alternative synthesis route for CDP-diacylglycerol that takes place in the endoplasmic reticulum. This second route may supplement this pathway. All membrane-localized enzymes are coloured dark green in the image. First, dihydroxyacetone phosphate (or glycerone phosphate) from glycolysis is used by the cytosolic enzyme glycerol-3-phosphate dehydrogenase [NAD(+)] to synthesize sn-glycerol 3-phosphate. Second, the mitochondrial outer membrane enzyme glycerol-3-phosphate acyltransferase esterifies an acyl-group to the sn-1 position of sn-glycerol 3-phosphate to form 1-acyl-sn-glycerol 3-phosphate (lysophosphatidic acid or LPA). Third, the enzyme 1-acyl-sn-glycerol-3-phosphate acyltransferase converts LPA into phosphatidic acid (PA or 1,2-diacyl-sn-glycerol 3-phosphate) by esterifying an acyl-group to the sn-2 position of the glycerol backbone. PA is then transferred to the inner mitochondrial membrane to continue cardiolipin synthesis. Fourth, magnesium-dependent phosphatidate cytidylyltransferase catalyzes the conversion of PA into CDP-diacylglycerol. Fifth, CDP-diacylglycerol--glycerol-3-phosphate 3-phosphatidyltransferase synthesizes phosphatidylglycerophosphate (PGP). Sixth, phosphatidylglycerophosphatase and protein-tyrosine phosphatase dephosphorylates PGP to form phosphatidylglycerol (PG). Last, cardiolipin synthase catalyzes the synthesis of cardiolipin by transferring a phosphatidyl group from a second CDP-diacylglycerol to PG. It requires a divalent metal cation cofactor.

References:
PMID 16678169, PMID 21173190, PMID 22409430, PMID 18238778, PMID 16460752